# Carbapenem biosynthesis - Listeria monocytogenes ATCC 19117 (serotype 4d)
KEGG pathway lmoa00332
Organism: Listeria monocytogenes ATCC 19117 (serotype 4d) (Prokaryotes > Bacteria > Bacilli > Listeria)
Genes are placed on KEGG's reference pathway by orthology. The organism may not use every step.
Class: Metabolism > Biosynthesis of other secondary metabolites

Reactions
L-Glutamate => L-Glutamyl 5-phosphate. ATP + L-Glutamate <=> ADP + L-Glutamyl 5-phosphate (R00239, EC 2.7.2.11). Catalysed by glutamate 5-kinase: proB (LMOATCC19117_1269).
L-Glutamyl 5-phosphate => L-Glutamate 5-semialdehyde. L-Glutamate 5-semialdehyde + Orthophosphate + NADP+ <=> L-Glutamyl 5-phosphate + NADPH + H+ (R03313, EC 1.2.1.41). Catalysed by glutamate-5-semialdehyde dehydrogenase: proA (LMOATCC19117_1268).
